One subsystem of AGORA2 Staphylococcus epidermidis NIHLM067, a genome-scale metabolic model of Staphylococcus epidermidis NIHLM067, version 2.01: 10 reactions and 10 genes.

reaction | equation | compartment | EC | gene rule | PMID
geranylgeranyltranstransferase | 2-trans,6-trans,10-trans-geranylgeranyl diphosphate(3-) + Isopentenyl diphosphate -> all-trans-Pentaprenyl diphosphate + Diphosphate | cytosol | 2.5.1.81 | HMPREF9991_RS07670 or HMPREF9991_RS07660 | -
trans-pentaprenyltranstransferase | Isopentenyl diphosphate + all-trans-Pentaprenyl diphosphate -> all-trans-Hexaprenyl diphosphate + Diphosphate | cytosol | 2.5.1.90 | HMPREF9991_RS07670 or HMPREF9991_RS07660 | -
trans-hexaprenyltranstransferase | all-trans-Hexaprenyl diphosphate + Isopentenyl diphosphate -> all-trans-Heptaprenyl diphosphate + Diphosphate | cytosol | 2.5.1.30 | HMPREF9991_RS07670 and HMPREF9991_RS07660 | -
all-trans-Heptaprenyltransferase | all-trans-Heptaprenyl diphosphate + Isopentenyl diphosphate -> all-trans-Octaprenyl diphosphate + Diphosphate | cytosol | 2.5.1.90 | - | -
dimethylallyl-diphosphate:leachianone-G 2-dimethylallyltransferase | Dimethylallyl diphosphate + Leachianone G <-> Diphosphate + Sophoraflavanone G | cytosol | - | HMPREF9991_RS06840 | -
2-C-methyl-D-erythritol 4-phosphate cytidylyltransferase | 2-C-methyl-D-erythritol 4-phosphate + CTP + H+ -> 4-(cytidine 5-diphospho)-2-C-methyl-D-erythritol + Diphosphate | cytosol | 2.7.7.60 | HMPREF9991_RS09060 or EQW00_RS11040 [WP_001832311.1] | -
4-(cytidine 5-diphospho)-2-C-methyl-D-erythritol kinase | 4-(cytidine 5-diphospho)-2-C-methyl-D-erythritol + ATP -> 2-phospho-4-(cytidine 5-diphospho)-2-C-methyl-D-erythritol + ADP + H+ | cytosol | 2.7.1.148 | HMPREF9991_RS01040 | -
dimethylallyl-diphosphate:naringenin 8-dimethylallyltransferase | Dimethylallyl diphosphate + Naringenin <-> Flavaprenin + Diphosphate | cytosol | - | HMPREF9991_RS01710 or WP_002495595.1 | -
S-prenyl-L-cysteine:oxygen oxidoreductase | H2O + O2 + Prenyl-L-cysteine -> L-cysteine + Hydrogen peroxide + Prenal | cytosol | - | WP_002489428.1 or WP_002456531.1 | -
prenyl transferase | Farnesyl diphosphate + 4 Isopentenyl diphosphate -> all-trans-Heptaprenyl diphosphate + 4 Diphosphate | cytosol | 2.5.1.30 | - | -

Subsystem: Terpenoid backbone biosynthesis